NAD Salvage (SMP0401572)

Organism: Escherichia coli DORA_B_14
Category: Metabolite Pathway / Metabolic
Propagated by homology from SMP0000850

Summary:
NAD molecules have a relatively short half-life. NAD can be degraded by enzymes, and the degraded NAD molecule can be recouped by NAD salvage cycles. NAD salvage cycles can be used for recycling degraded NAD products such as nicotinamide and nicotinamide D-ribonucleotide. NAD salvage cycles can also be used for absorption of exogenous NAD+. NAD reacts spontaneously with water resulting in the release of hydrogen ion, AMP and beta-nicotinamide D-ribonucleotide. This enzyme can either interact spontaneously with water resulting in the release of D-ribofuranose 5-phosphate, hydrogen ion and Nacinamide. On the other hand beta-nicotinamide D-ribonucleotide can also react with water through NMN amidohydrolase resulting in ammonium, and Nicotinate beta-D-ribonucleotide. Also it can interact with water spontaneously resulting in the release of phosphate resulting in a Nicotinamide riboside. Niacinamide interacts with water through a nicotinamidase resulting in a release of ammonium and nicotinic acid. Nicotinic acid interacts with water and phosphoribosyl pyrophosphate through an ATP driven nicotinate phosphoribosyltransferase resulting in the release of ADP, pyrophosphate and phosphate and nicotinate beta-D-ribonucleotide. Nicotinamide riboside interacts with an ATP driven NadR DNA-binding transcriptional repressor and NMN adenylyltransferase (Escherichia coli) resulting in a ADP, hydrogen ion and beta-nicotinamide D-ribonucleotide. The latter interacts with ATP and hydrogen ions through NadR DNA-binding transcriptional repressor and NMN adenylyltransferase resulting in pyrophosphate and NAD. Nicotinate beta-D-ribonucleotide is adenylated through the interaction with ATP and a hydrogen ion through a nicotinate-mononucleotide adenylyltransferase resulting in pyrophosphate and Nicotinic acid adenine dinucleotide. Nicotinic acid adenine dinucleotide interacts with L-glutamine and water through an ATP driven NAD synthease, NH3-dependent resulting in AMP, pyrophosphate, hydrogen ion, L-glutamic acid and NAD.